AGORA2 Lactobacillus plantarum WCFS1: genome-scale metabolic model of Lactobacillus plantarum WCFS1 (version 2.01)
AGORA2 reconstructs the metabolism of human-associated microbes: drafts from KBase/ModelSEED refined with the DEMETER pipeline (Heinken et al. 2023, PMID 36658342).

The model has 1245 reactions, 1083 metabolites and 902 genes. Metabolites by compartment: cytoplasm 923, extracellular 160.
Reactions are grouped by the subsystem they have in other AGORA2 strains.

Subsystems (reactions, genes):
- Exchange/demand reaction: 175, 114
- Transport, extracellular: 173, 186
- Glycerophospholipid metabolism: 144, 23
- Fatty acid synthesis: 115, 9
- Cell wall biosynthesis: 66, 34
- Nucleotide interconversion: 64, 34
- Glycolysis/gluconeogenesis: 32, 52
- Folate metabolism: 26, 24
- Methionine and cysteine metabolism: 25, 29
- Pyrimidine synthesis: 23, 19
- Pentose phosphate pathway: 22, 26
- Starch and sucrose metabolism: 19, 19
- Peptide metabolism: 18, 2
- Pyruvate metabolism: 15, 34
- Arginine and proline metabolism: 15, 16
- Glycine, serine, alanine, and threonine metabolism: 15, 16
- Biotin metabolism: 13, 7
- Aminosugar metabolism: 13, 20
- Histidine metabolism: 13, 13
- Lysine metabolism: 11, 13
- Purine synthesis: 11, 13
- Vitamin B2 metabolism: 11, 10
- Fructose and mannose metabolism: 11, 11
- Tryptophan metabolism: 10, 12
- Terpenoid backbone biosynthesis: 10, 8
- Phenylalanine metabolism: 10, 16
- CoA synthesis: 9, 9
- Alanine and aspartate metabolism: 9, 16
- Respiration: 9, 19
- Plant polysaccharide degradation: 9, 5
- Glyoxylate and dicarboxylate metabolism: 8, 6
- Bile acid metabolism: 8, 0
- Thiamine metabolism: 8, 9
- Vitamin B6 metabolism: 7, 7
- Galactose metabolism: 7, 11
- NAD metabolism: 7, 6
- Tyrosine metabolism: 6, 8
- Pentose and glucuronate interconversions: 6, 8
- Ubiquinone and other terpenoid-quinone biosynthesis: 6, 7
- Citric acid cycle: 6, 7
- Urea cycle: 5, 4
- Valine, leucine, and isoleucine metabolism: 5, 4
- Squalene and cholesterol synthesis: 5, 5
- Inositol phosphate metabolism: 4, 2
- Nucleotide salvage pathway: 4, 6
- Glutathione metabolism: 4, 5
- Drug metabolism: 4, 4
- Cholesterol metabolism: 4, 4
- Glutamate metabolism: 4, 4
- Purine catabolism: 3, 7
- Beta-alanine metabolism: 3, 2
- Butanoate metabolism: 3, 2
- Pyrimidine catabolism: 3, 3
- Propanoate metabolism: 3, 6
- Benzoate degradation: 2, 2
- Fatty acid oxidation: 2, 4
- Reactions with no subsystem: 2, 0
- Nucleotide sugar metabolism: 2, 3
- Unassigned: 2, 2
- ROS detoxification: 2, 4
- Phosphonate and phosphinate metabolism: 1, 1
- Aminobenzoate degradation: 1, 1
- Heme synthesis: 1, 1
- Heparan sulfate degradation: 1, 1
- tRNA Charging: 1, 1
- Tetrahydrobiopterin metabolism: 1, 1
- Selenoamino acid metabolism: 1, 1
- Biosynthesis of siderophore group nonribosomal peptides: 1, 1
- Aminophosphonate metabolism: 1, 1
- Oxidative phosphorylation: 1, 1
- Lipoate metabolism: 1, 3
- Lipopolysaccharide biosynthesis: 1, 1
- Others: 1, 1
- Sulfur metabolism: 1, 2

Biomass reaction biomass524: 0.020024 acyl carrier protein + 0.016391 Peptidoglycan polymer (n subunits) + 0.31096 L-alanine + 0.020024 S-Adenosyl-L-methionine + 0.22477 L-arginine + 0.17239 L-asparagine + 0.17239 L-aspartate + 40.0531 ATP + 0.020024 calcium(2+) + 0.020024 Chloride + 0.020024 Coenzyme A + 0.020024 Co2+ + 0.040362 CTP + 0.020024 Cu2+ + 0.066193 L-cysteine + 0.0098522 dATP + 0.0098522 dCTP + 0.0098522 dGTP + DNA replication + 0.0098522 dTTP + 0.020024 Flavin adenine dinucleotide oxidized + 0.020024 Fe2+ + 0.020024 Fe3+ + 0.30335 L-glutamine + 0.30335 L-glutamate + 0.47573 Glycine + 0.065512 GTP + 35.2379 Water + 0.095242 L-histidine + 0.3143 L-isoleucine + 0.020024 potassium + 0.40383 L-leucine + 0.37621 L-lysine + 0.13191 L-methionine + 0.020024 magnesium + 0.020024 Mn2+ + 0.020024 Nicotinamide adenine dinucleotide + 0.020024 Nicotinamide adenine dinucleotide phosphate + 0.20477 L-phenylalanine + 0.18715 L-proline + Protein biosynthesis + 0.020024 Pyridoxal 5-phosphate + 0.020024 Riboflavin + RNA transcription + 0.25191 L-serine + 0.020024 sulfate + 0.016391 minor teichoic acid (acetylgalactosamine glucose phosphate, n=30) + 0.21715 L-threonine + 0.063336 L-tryptophan + 0.12905 L-tyrosine + 0.016391 Undecaprenyl diphosphate + 0.043607 UTP + 0.35763 L-valine + 0.020024 Zinc => 0.016391 Peptidoglycan polymer (n-1 subunits) + 40 ADP + 0.020024 apoprotein + Produced biomass + 40 proton + 39.98 hydrogenphosphate + 0.16341 Diphosphate